Nitrogen metabolism in Rickettsia australis (strain Cutlack)
Subsystem of Path2Models BMID000000141322, a genome-scale metabolic model of Rickettsia australis (strain Cutlack). It holds 5 reactions and 3 genes.
The model assigns no subsystems; reactions are grouped by the KEGG pathway of their KEGG reaction, so a group may be only a fragment of its pathway. Arrows are two-way because the pipeline did not curate directions.

1. L-Glutamate:ammonia ligase (ADP-forming) (MNXR32767_i), EC 6.3.1.2
   H(+) + L-glutamine zwitterion + ADP + phosphate ⇌ NH4(+) + ATP + L-glutamate  (intracellular)
   Genes: MC5_04495
   KEGG R00253

2. L-glutamate:NAD+ oxidoreductase (deaminating) (MNXR32818_i), EC 1.4.1.2, 1.4.1.3, 1.4.1.4
   H2O + NAD(+) + L-glutamate ⇌ H(+) + NADH(2-) + NH4(+) + 2-oxoglutarate  (intracellular)
   Genes: MC5_02225 or MC5_00845
   KEGG R00243

3. L-glutamate:NAD+ oxidoreductase (transaminating) (MNXR31608_i), EC 1.4.1.14
   H(+) + NADH(2-) + 2-oxoglutarate + L-glutamine zwitterion ⇌ NAD(+) + 2 L-glutamate  (intracellular)
   Genes: MC5_00845 or MC5_02225
   KEGG R00093

4. L-Glutamate:NADP+ oxidoreductase (transaminating) (MNXR31609_i), EC 1.4.1.13
   H(+) + 2-oxoglutarate + L-glutamine zwitterion + NADPH ⇌ NADP(+) + 2 L-glutamate  (intracellular)
   Genes: MC5_00845 or MC5_02225
   KEGG R00114

5. L-Glutamate:NADP+ oxidoreductase (deaminating) (MNXR33333_i), EC 1.4.1.13, 1.4.1.2, 1.4.1.3, 1.4.1.4
   H2O + NADP(+) + L-glutamate ⇌ H(+) + NH4(+) + 2-oxoglutarate + NADPH  (intracellular)
   Genes: MC5_00845 or MC5_02225
   KEGG R00248

Genes: MC5_02225, MC5_00845, MC5_04495